Core_model_1_0_0_alpha (Subasree514/Flux_Simulations), a genome-scale metabolic model of an organism or community that the file does not name: subsystems with one or two reactions (part 1 of 2)

CDP-diacylglycerolbiosynthesisII
- ACYL-SN-GLYCEROL-3P + Fatty_acyl_ACP → L-PHOSPHATIDATE + ACP in the plastid. 1-ACYLGLYCEROL-3-P-ACYLTRANSFER-RXN:1-acylglycerol-3-phosphate O-acyltransferase (EC 2.3.1.51), no gene assigned.

CDP-diacylglycerol biosynthesis II
- ACYL-SN-GLYCEROL-3P + Fatty_acyl_ACP → L-PHOSPHATIDATE + ACP in the plastid. 1-ACYLGLYCEROL-3-P-ACYLTRANSFER-RXN:1-acylglycerol-3-phosphate O-acyltransferase (EC 2.3.1.51), no gene assigned.
- H+ + NADH + DIHYDROXY-ACETONE-PHOSPHATE → NAD + GLYCEROL-3P in the cytoplasm. GLYC3PDEHYDROGBIOSYN-RXN:Glycerol-3-phosphate dehydrogenase (NAD(P)+) (EC 1.1.1.94), no gene assigned.

mannitol degradation II
- D-Mannitol + NAD → H+ + MANNOSE + NADH in the cytoplasm. 1.1.1.255-RXN_c, no gene assigned.
- FRUCTOSE-6P ⇌ MANNOSE-6P in the cytoplasm. MANNPISOM-RXN:Mannose-6-phosphate isomerase (EC 5.3.1.8), no gene assigned.

gluconeogenesis
- L-Malate + NAD → CARBON-DIOXIDE + Pyruvate + NADH in the mitochondrion. MALIC-NAD-RXN:Malate dehydrogenase (oxaloacetate decarboxylating) (EC 1.1.1.38), no gene assigned.

purinedegradationIII(anaerobic), purinedegradationII(anaerobic), formateoxidationtoCOless_thansubgreater_than2less_than/subgreater_than
- NAD + Formate → CARBON-DIOXIDE + NADH in the mitochondrion. 1.2.1.2-RXN:NIL, no gene assigned.
- NAD + Formate → CARBON-DIOXIDE + NADH in the plastid. 1.2.1.2-RXN:NIL, no gene assigned.

glycolysisIV(plantcytosol)
- NADP + H2O + Glyceraldehyde3-phosphate → 2 H+ + 3-Phosphoglycerate + NADPH in the cytoplasm. 1.2.1.9-RXN:Glyceraldehyde-3-phosphate dehydrogenase (NADP+), no gene assigned.
- FRUCTOSE-6P + PPi ⇌ H+ + FRUCTOSE-16-DIPHOSPHATE + Pi in the cytoplasm. 2.7.1.90-RXN:Diphosphate--fructose-6-phosphate 1-phosphotransferase, no gene assigned.

formylTHFbiosynthesisI, formylTHFbiosynthesisII, folatetransformations
- H+ + NADH + METHYLENE-THF → 5-METHYL-THF + NAD in the cytoplasm. 1.5.1.20-RXN:Methylenetetrahydrofolate reductase (NADPH), no gene assigned.

sulfatereductionII(assimilatory)
- 2 GSH + APS → OXIDIZED-GLUTATHIONE + 2 H+ + Sulfite + AMP in the plastid. 1.8.4.9-RXN:Adenylyl-sulfate reductase (glutathione), no gene assigned.
- 6 Reduced_ferredoxins + Sulfite + 8 H+ → 3 H2O + 6 Oxidized_ferredoxins + H2S in the plastid. SULFITE-REDUCTASE-FERREDOXIN-RXN:Sulfite reductase (ferredoxin) (EC 1.8.7.1), no gene assigned.

TCAcyclevariationIII(eukaryotic)
- THREO-DS-ISO-CITRATE + NAD → CARBON-DIOXIDE + 2-KETOGLUTARATE + NADH in the mitochondrion. ISOCITRATE-DEHYDROGENASE-NAD+-RXN:Isocitrate dehydrogenase (NAD+) (EC 1.1.1.41), no gene assigned.
- CO-A + 2-KETOGLUTARATE + NAD → CARBON-DIOXIDE + SUC-COA + NADH in the mitochondrion. 2OXOGLUTARATEDEH-RXN:NIL, no gene assigned.

Cholinebiosynthesis
- PHOSPHORYL-ETHANOLAMINE + S-ADENOSYLMETHIONINE → H+ + N-methylethanolamine phosphate + ADENOSYL-HOMO-CYS in the cytoplasm. 2.1.1.103-RXN, no gene assigned.

Choline Biosynthesis
- PHOSPHORYL-ETHANOLAMINE + S-ADENOSYLMETHIONINE → H+ + N-methylethanolamine phosphate + ADENOSYL-HOMO-CYS in the cytoplasm. 2.1.1.103-RXN, no gene assigned.

Lysophosphatidylcholinebiosynthesis
- 2-Lysophosphatidylcholines [endoplasmic reticulum] + Acyl_CoA [plastid] ⇌ PHOSPHATIDYL-CHOLINE [endoplasmic reticulum] + CO-A [plastid]. 2.3.1.23-RXN:Lysophosphatidylcholine acyltransferase, no gene assigned.
- PHOSPHATIDYL-CHOLINE [endoplasmic reticulum] + H2O [cytoplasm] → H+ [cytoplasm] + Fatty-Acids [cytoplasm] + 2-Lysophosphatidylcholines [endoplasmic reticulum]. PHOSPHOLIPASE-A2-RXN:Phospholipase (EC 3.1.1.4), no gene assigned.

coniferinmetabolism
- UDP_GLUCOSE + CONIFERYL-ALCOHOL → coniferin + UDP + H+ in the cytoplasm. 2.4.1.111-RXN:Coniferyl-alcohol glucosyltransferase, no gene assigned.
- coniferin + H2O → beta-D-Glucose + CONIFERYL-ALCOHOL in the cytoplasm. CONIFERIN-BETA-GLUCOSIDASE-RXN:Coniferin β-glucosidase (EC 3.2.1.126), no gene assigned.

coniferin metabolism
- UDP_GLUCOSE + CONIFERYL-ALCOHOL → coniferin + UDP + H+ in the cytoplasm. 2.4.1.111-RXN:Coniferyl-alcohol glucosyltransferase, no gene assigned.
- coniferin + H2O → beta-D-Glucose + CONIFERYL-ALCOHOL in the cytoplasm. CONIFERIN-BETA-GLUCOSIDASE-RXN:Coniferin β-glucosidase (EC 3.2.1.126), no gene assigned.

monogalactosyldiacylglycerolbiosynthesis
- UDP_GLUCOSE ⇌ UDP-D-Galactose in the cytoplasm. UDPGLUCEPIM-RXN:UDP-glucose 4-epimerase (EC 5.1.3.2), no gene assigned.
- UDP-D-Galactose [cytoplasm] + 1,2-Diacyl-sn-glycerol [plastid] → D-Galactosyl-12-diacyl-glycerols [plastid] + UDP [cytoplasm] + H+ [cytoplasm]. 2.4.1.46-RXN:UDP-galactose:DAG galactosyltransferase, no gene assigned.

galactolipid biosynthesis I
- UDP-D-Galactose [cytoplasm] + 1,2-Diacyl-sn-glycerol [plastid] → D-Galactosyl-12-diacyl-glycerols [plastid] + UDP [cytoplasm] + H+ [cytoplasm]. 2.4.1.46-RXN:UDP-galactose:DAG galactosyltransferase, no gene assigned.
- UDP-D-Galactose [cytoplasm] + D-Galactosyl-12-diacyl-glycerols [plastid] → Galactosyl-galactosyl-diacyl-glycerols [plastid] + UDP [cytoplasm] + H+ [cytoplasm]. RXN-1225:digalactosyldiacylglycerol synthase (EC 2.4.1.241), no gene assigned.

GDP-mannosebiosynthesisI, colanicacidbuildingblocksbiosynthesis, ascorbatebiosynthesisI(L-galactosepathway), GDP-mannosemetabolism, GDP-mannosebiosynthesisII
- H+ + MANNOSE-1P + GTP → GDP-MANNOSE + PPi in the cytoplasm. 2.7.7.13-RXN:Mannose-1-phosphate guanylyltransferase, no gene assigned.

PEbiosynthesis
- CTP + H+ + PHOSPHORYL-ETHANOLAMINE → CDP-ETHANOLAMINE + PPi in the mitochondrion. 2.7.7.14-RXN, no gene assigned.

PCbiosynthesis
- CTP + H+ + PHOSPHORYL-CHOLINE ⇌ CDP-CHOLINE + PPi in the mitochondrion. 2.7.7.15-RXN_m, no gene assigned.

GDP-glucosebiosynthesis
- H+ + GLC-1-P + GTP → PPi + GDP-D-GLUCOSE in the cytoplasm. 2.7.7.34-RXN:Glucose-1-phosphate guanylyltransferase, no gene assigned.

Phosphatidylinositolbiosynthesis
- CDPDIACYLGLYCEROL [plastid] + MYO-INOSITOL [cytoplasm] → L-1-phosphatidyl-inositols [endoplasmic reticulum] + H+ [cytoplasm] + CMP [plastid]. 2.7.8.11-RXN:phosphatidylinositol synthase, no gene assigned.

Phosphatidylinositol Biosynthesis
- CDPDIACYLGLYCEROL [plastid] + MYO-INOSITOL [cytoplasm] → L-1-phosphatidyl-inositols [endoplasmic reticulum] + H+ [cytoplasm] + CMP [plastid]. 2.7.8.11-RXN:phosphatidylinositol synthase, no gene assigned.

sucrosedegradationIII
- H2O + Sucrose → beta-D-Glucose + FRU in the cytoplasm. 3.2.1.48-RXN:NIL (EC 3.2.1.26), no gene assigned.
- H2O + Sucrose → FRU + beta-D-Glucose in the vacuole. 3.2.1.48-RXN:NIL (EC 3.2.1.26), no gene assigned.

vitaminEbiosynthesis, tyrosinedegradationI
- P-HYDROXY-PHENYLPYRUVATE + OXYGEN-MOLECULE → CARBON-DIOXIDE + Homogentisate in the cytoplasm. 4-HYDROXYPHENYLPYRUVATE-DIOXYGENASE-RXN:NIL (EC 1.13.11.27), no gene assigned.

vitamin E biosynthesis (tocopherols)
- P-HYDROXY-PHENYLPYRUVATE + OXYGEN-MOLECULE → CARBON-DIOXIDE + Homogentisate in the cytoplasm. 4-HYDROXYPHENYLPYRUVATE-DIOXYGENASE-RXN:NIL (EC 1.13.11.27), no gene assigned.

glycolysisI, glycolysisIV(plantcytosol)
- FRUCTOSE-6P + ATP → H+ + FRUCTOSE-16-DIPHOSPHATE + ADP in the cytoplasm. 6PFRUCTPHOS-RXN:NIL (EC 2.7.1.11), no gene assigned.
- ATP + FRUCTOSE-6P → H+ + FRUCTOSE-16-DIPHOSPHATE + ADP in the plastid. 6PFRUCTPHOS-RXN:NIL (EC 2.7.1.11), no gene assigned.

oxidativeethanoldegradationIII, oxidativeethanoldegradationI, acetateconversiontoacetyl-CoA
- ATP + Acetate + CO-A → AMP + ACETYL-COA + PPi in the peroxisome. ACETATE--COA-LIGASE-RXN:acetate--CoA ligase (EC 6.2.1.1), no gene assigned.
- CO-A + ATP + Acetate → AMP + ACETYL-COA + PPi in the plastid. ACETATE--COA-LIGASE-RXN:acetate--CoA ligase (EC 6.2.1.1), no gene assigned.

acetate conversion to acetyl-CoA
- ATP + Acetate + CO-A → AMP + ACETYL-COA + PPi in the peroxisome. ACETATE--COA-LIGASE-RXN:acetate--CoA ligase (EC 6.2.1.1), no gene assigned.
- CO-A + ATP + Acetate → AMP + ACETYL-COA + PPi in the plastid. ACETATE--COA-LIGASE-RXN:acetate--CoA ligase (EC 6.2.1.1), no gene assigned.

polyhydroxybutyratebiosynthesis, mevalonatepathway
- ACETOACETYL-COA + CO-A → 2 ACETYL-COA in the peroxisome. ACETYL-COA-ACETYLTRANSFER-RXN:Acetyl-CoA C-acetyltransferase (EC 2.3.1.9), no gene assigned.

mevalonate pathway I
- ACETOACETYL-COA + CO-A → 2 ACETYL-COA in the peroxisome. ACETYL-COA-ACETYLTRANSFER-RXN:Acetyl-CoA C-acetyltransferase (EC 2.3.1.9), no gene assigned.
- 2 NADPH + 3 ATP + H2O + 3 ACETYL-COA → DELTA3-ISOPENTENYL-PP + 3 CO-A + CARBON-DIOXIDE + 2 NADP + Pi + 3 ADP in the cytoplasm. HYPO IPP biosynthesis, no gene assigned.

polyhydroxybutanoate biosynthesis
- ACETOACETYL-COA + CO-A → 2 ACETYL-COA in the peroxisome. ACETYL-COA-ACETYLTRANSFER-RXN:Acetyl-CoA C-acetyltransferase (EC 2.3.1.9), no gene assigned.

salvagepathwaysofpurinenucleosidesII(plant)
- Adenosine + ATP → H+ + AMP + ADP in the cytoplasm. ADENOSINE-KINASE-RXN:Adenosine kinase (EC 2.7.1.20), no gene assigned.

adenine and adenosine salvage II
- Adenosine + ATP → H+ + AMP + ADP in the cytoplasm. ADENOSINE-KINASE-RXN:Adenosine kinase (EC 2.7.1.20), no gene assigned.

methioninedegradationI(tohomocysteine), less_thanigreater_thanSless_than/igreater_than-adenosyl-L-methioninecycle
- H2O + ADENOSYL-HOMO-CYS → HOMO-CYS + Adenosine in the cytoplasm. ADENOSYLHOMOCYSTEINASE-RXN:Adenosylhomocysteinase (EC 3.3.1.1), no gene assigned.

L-methionine degradation I (to L-homocysteine)
- H2O + ADENOSYL-HOMO-CYS → HOMO-CYS + Adenosine in the cytoplasm. ADENOSYLHOMOCYSTEINASE-RXN:Adenosylhomocysteinase (EC 3.3.1.1), no gene assigned.
- H2O + ATP + L-Methionine → Pi + S-ADENOSYLMETHIONINE + PPi in the cytoplasm. S-ADENMETSYN-RXN:Methionine adenosyltransferase (EC 2.5.1.6), no gene assigned.

adenosine deoxyribonucleotides de novo biosynthesis I
- ADP + Reduced thioredoxin → Oxidized thioredoxin + dADP + H2O in the plastid. ADPREDUCT-RXN:NIL (EC 1.17.4.1), no gene assigned.
- dADP + ATP → dATP + ADP in the plastid. DADPKIN-RXN:NIL (EC 2.7.4.6), no gene assigned.

inosine-5'-phosphatebiosynthesisII
- 5-PHOSPHORIBOSYL-5-AMINOIMIDAZOLE + CARBON-DIOXIDE → PHOSPHORIBOSYL-CARBOXY-AMINOIMIDAZOLE + 2 H+ in the plastid. AIRCARBOXY-RXN:Phosphoribosylaminoimidazole carboxylase (EC 4.1.1.21), no gene assigned.

glycinebiosynthesisIII
- L-ALPHA-ALANINE + Glyoxalate → Pyruvate + Glycine in the peroxisome. ALANINE--GLYOXYLATE-AMINOTRANSFERASE-RXN:Alanine--glyoxylate aminotransferase (EC 2.6.1.44), no gene assigned.

glycine biosynthesis III
- L-ALPHA-ALANINE + Glyoxalate → Pyruvate + Glycine in the peroxisome. ALANINE--GLYOXYLATE-AMINOTRANSFERASE-RXN:Alanine--glyoxylate aminotransferase (EC 2.6.1.44), no gene assigned.

pyruvatefermentationtoethanolII, oxidativeethanoldegradationI
- NAD + Ethanol ⇌ H+ + NADH + Acetaldehyde in the cytoplasm. ALCOHOL-DEHYDROG-RXN:NIL (EC 1.1.1.1), no gene assigned.

pyruvate fermentation to ethanol II
- NAD + Ethanol ⇌ H+ + NADH + Acetaldehyde in the cytoplasm. ALCOHOL-DEHYDROG-RXN:NIL (EC 1.1.1.1), no gene assigned.

purinedegradationI(aerobic), salvagepathwaysofpurinenucleosidesII(plant)
- H2O + AMP + H+ → IMP + NH3 in the cytoplasm. AMP-DEAMINASE-RXN:NIL (EC 3.5.4.6), no gene assigned.

purine nucleotides degradation I (plants)
- H2O + AMP + H+ → IMP + NH3 in the cytoplasm. AMP-DEAMINASE-RXN:NIL (EC 3.5.4.6), no gene assigned.
- NAD + H2O + IMP → H+ + NADH + XANTHOSINE-5-PHOSPHATE in the cytoplasm. IMP-DEHYDROG-RXN:NIL (EC 1.1.1.205), no gene assigned.

ureacycle, citrullinebiosynthesis, argininedegradationI(arginasepathway), argininedegradationVII(arginase3pathway), argininedegradationVI(arginase2pathway)
- L-Arginine + H2O → L-ORNITHINE + Urea in the mitochondrion. ARGINASE-RXN:Arginase (EC 3.5.3.1), no gene assigned.

L-arginine degradation VII (arginase 3 pathway)
- L-Arginine + H2O → L-ORNITHINE + Urea in the mitochondrion. ARGINASE-RXN:Arginase (EC 3.5.3.1), no gene assigned.

ureacycle, citrulline-nitricoxidecycle, argininebiosynthesisIII, argininebiosynthesisIV, argininebiosynthesisI, argininebiosynthesisII(acetylcycle)
- L-ASPARTATE + ATP + L-CITRULLINE → PPi + H+ + AMP + L-ARGININO-SUCCINATE in the plastid. ARGSUCCINSYN-RXN:argininosuccinate synthetase (EC 6.3.4.5), no gene assigned.
- L-ARGININO-SUCCINATE → L-Arginine + Fumarate in the plastid. ARGSUCCINLYA-RXN:Argininosuccinate lyase (EC 4.3.2.1), no gene assigned.

nitric oxide biosynthesis II
- L-ASPARTATE + ATP + L-CITRULLINE → PPi + H+ + AMP + L-ARGININO-SUCCINATE in the plastid. ARGSUCCINSYN-RXN:argininosuccinate synthetase (EC 6.3.4.5), no gene assigned.
- L-ARGININO-SUCCINATE → L-Arginine + Fumarate in the plastid. ARGSUCCINLYA-RXN:Argininosuccinate lyase (EC 4.3.2.1), no gene assigned.

asparaginebiosynthesisII
- ATP + NH3 + L-ASPARTATE → L-Asparagine + H+ + AMP + PPi in the cytoplasm. ASNSYNA-RXN:Aspartate--ammonia ligase (EC 6.3.1.1), no gene assigned.

L-asparagine biosynthesis II
- ATP + NH3 + L-ASPARTATE → L-Asparagine + H+ + AMP + PPi in the cytoplasm. ASNSYNA-RXN:Aspartate--ammonia ligase (EC 6.3.1.1), no gene assigned.

asparaginedegradationI
- H2O + L-Asparagine → L-ASPARTATE + NH3 in the cytoplasm. ASPARAGHYD-RXN:Asparaginase (EC 3.5.1.1), no gene assigned.

L-asparagine degradation I
- H2O + L-Asparagine → L-ASPARTATE + NH3 in the cytoplasm. ASPARAGHYD-RXN:Asparaginase (EC 3.5.1.1), no gene assigned.

lysinebiosynthesisVI, homoserinebiosynthesis
- ATP + L-ASPARTATE → L-BETA-ASPARTYL-P + ADP in the plastid. ASPARTATEKIN-RXN:Aspartate kinase (EC 2.7.2.4), no gene assigned.
- L-BETA-ASPARTYL-P + H+ + NADPH → L-ASPARTATE-SEMIALDEHYDE + Pi + NADP in the plastid. ASPARTATE-SEMIALDEHYDE-DEHYDROGENASE-RXN:Aspartate-semialdehyde dehydrogenase (EC 1.2.1.11), no gene assigned.

acetyl-CoAbiosynthesis(fromcitrate)
- ATP + Citrate + CO-A → Pi + ACETYL-COA + OXALACETIC_ACID + ADP in the cytoplasm. ATP-CITRATE-PRO-S--LYASE-RXN:ATP-citrate (pro-S-)-lyase (EC 2.3.3.8), no gene assigned.

acetyl-CoA biosynthesis from citrate
- ATP + Citrate + CO-A → Pi + ACETYL-COA + OXALACETIC_ACID + ADP in the cytoplasm. ATP-CITRATE-PRO-S--LYASE-RXN:ATP-citrate (pro-S-)-lyase (EC 2.3.3.8), no gene assigned.

phytol degradation
- phytenate + 8 H2O + 7 CO-A + 2-KETOGLUTARATE + 8 OXYGEN-MOLECULE + 7 NAD + 2 ATP + NADPH → 2 CARBON-DIOXIDE + 3 ACETYL-COA + 2 PPi + 7 HYDROGEN-PEROXIDE + ISOBUTYRYL-COA + 7 NADH + 7 H+ + 3 PROPIONYL-COA + NADP + 2 AMP + Succinate in the peroxisome. HYPO Alpha-Beta-Oxidation, no gene assigned.
- H2O + Phytol + 2 NAD → phytenate + 3 H+ + 2 NADH in the plastid. HYPO Phytol -greater_than Phytenate, no gene assigned.

isoleucinebiosynthesisI(fromthreonine), isoleucinebiosynthesisIV, isoleucinedegradationI, isoleucinedegradationII
- 2-KETOGLUTARATE + L-Isoleucine ⇌ L-Glutamate + 2-KETO-3-METHYL-VALERATE in the mitochondrion. BRANCHED-CHAINAMINOTRANSFERILEU-RXN:Branched-chain amino acid aminotransferase (EC 2.6.1.42), no gene assigned.
- L-Isoleucine + 2-KETOGLUTARATE ⇌ L-Glutamate + 2-KETO-3-METHYL-VALERATE in the plastid. BRANCHED-CHAINAMINOTRANSFERILEU-RXN:Branched-chain amino acid aminotransferase (EC 2.6.1.42), no gene assigned.

L-isoleucine degradation II
- 2-KETOGLUTARATE + L-Isoleucine ⇌ L-Glutamate + 2-KETO-3-METHYL-VALERATE in the mitochondrion. BRANCHED-CHAINAMINOTRANSFERILEU-RXN:Branched-chain amino acid aminotransferase (EC 2.6.1.42), no gene assigned.
- L-Isoleucine + 2-KETOGLUTARATE ⇌ L-Glutamate + 2-KETO-3-METHYL-VALERATE in the plastid. BRANCHED-CHAINAMINOTRANSFERILEU-RXN:Branched-chain amino acid aminotransferase (EC 2.6.1.42), no gene assigned.

leucinedegradationI, leucinebiosynthesis, leucinedegradationIII
- 2-KETOGLUTARATE + L-Leucine ⇌ L-Glutamate + 2K-4CH3-PENTANOATE in the mitochondrion. BRANCHED-CHAINAMINOTRANSFERLEU-RXN:Branched-chain amino acid aminotransferase (EC 2.6.1.42), no gene assigned.
- L-Leucine + 2-KETOGLUTARATE ⇌ L-Glutamate + 2K-4CH3-PENTANOATE in the plastid. BRANCHED-CHAINAMINOTRANSFERLEU-RXN:Branched-chain amino acid aminotransferase (EC 2.6.1.42), no gene assigned.

L-leucine degradation III
- 2-KETOGLUTARATE + L-Leucine ⇌ L-Glutamate + 2K-4CH3-PENTANOATE in the mitochondrion. BRANCHED-CHAINAMINOTRANSFERLEU-RXN:Branched-chain amino acid aminotransferase (EC 2.6.1.42), no gene assigned.
- L-Leucine + 2-KETOGLUTARATE ⇌ L-Glutamate + 2K-4CH3-PENTANOATE in the plastid. BRANCHED-CHAINAMINOTRANSFERLEU-RXN:Branched-chain amino acid aminotransferase (EC 2.6.1.42), no gene assigned.

valinedegradationI, valinedegradationII, valinebiosynthesis
- L-Valine + 2-KETOGLUTARATE ⇌ 2-KETO-ISOVALERATE + L-Glutamate in the mitochondrion. BRANCHED-CHAINAMINOTRANSFERVAL-RXN:Branched-chain amino acid aminotransferase (EC 2.6.1.42), no gene assigned.
- L-Valine + 2-KETOGLUTARATE ⇌ 2-KETO-ISOVALERATE + L-Glutamate in the plastid. BRANCHED-CHAINAMINOTRANSFERVAL-RXN:Branched-chain amino acid aminotransferase (EC 2.6.1.42), no gene assigned.

L-valine degradation II
- L-Valine + 2-KETOGLUTARATE ⇌ 2-KETO-ISOVALERATE + L-Glutamate in the mitochondrion. BRANCHED-CHAINAMINOTRANSFERVAL-RXN:Branched-chain amino acid aminotransferase (EC 2.6.1.42), no gene assigned.
- L-Valine + 2-KETOGLUTARATE ⇌ 2-KETO-ISOVALERATE + L-Glutamate in the plastid. BRANCHED-CHAINAMINOTRANSFERVAL-RXN:Branched-chain amino acid aminotransferase (EC 2.6.1.42), no gene assigned.

citrullinedegradation
- NH3 + ATP + CARBON-DIOXIDE ⇌ 2 H+ + CARBAMOYL-P + ADP in the plastid. CARBAMATE-KINASE-RXN:Carbamate kinase (EC 2.7.2.2), no gene assigned.

L-citrulline degradation
- NH3 + ATP + CARBON-DIOXIDE ⇌ 2 H+ + CARBAMOYL-P + ADP in the plastid. CARBAMATE-KINASE-RXN:Carbamate kinase (EC 2.7.2.2), no gene assigned.
- L-ORNITHINE + CARBAMOYL-P ⇌ H+ + Pi + L-CITRULLINE in the plastid. ORNCARBAMTRANSFER-RXN:Ornithine carbamoyltransferase (EC 2.1.3.3), no gene assigned.

phenylalaninebiosynthesisII
- L-arogenate + H+ → L-Phenylalanine + H2O + CARBON-DIOXIDE in the plastid. CARBOXYCYCLOHEXADIENYL-DEHYDRATASE-RXN:Carboxycyclohexadienyl dehydratase (EC 4.2.1.91), no gene assigned.

pyrimidineribonucleotidesinterconversion, salvagepathwaysofpyrimidineribonucleotides
- ATP + CDP → CTP + ADP in the mitochondrion. CDPKIN-RXN:NIL (EC 2.7.4.6), no gene assigned.
- ADP + CTP ⇌ CDP + ATP in the plastid. CDPKIN-RXN:NIL (EC 2.7.4.6), no gene assigned.

cellulose biosynthesis
- GDP-D-GLUCOSE → CELLULOSE + GDP + H+ in the cytoplasm. CELLULOSE-SYNTHASE-GDP-FORMING-RXN:Cellulose synthase (GDP-forming) (EC 2.4.1.29), no gene assigned.
- UDP_GLUCOSE → UDP + CELLULOSE + H+ in the cytoplasm. CELLULOSE-SYNTHASE-UDP-FORMING-RXN:Cellulose synthase (UDP-forming) (EC 2.4.1.12), no gene assigned.

cellulosebiosynthesis
- UDP_GLUCOSE → UDP + CELLULOSE + H+ in the cytoplasm. CELLULOSE-SYNTHASE-UDP-FORMING-RXN:Cellulose synthase (UDP-forming) (EC 2.4.1.12), no gene assigned.

phenylalaninebiosynthesisI, phenylalaninebiosynthesisII, tyrosinebiosynthesisI, tyrosinebiosynthesisII, tyrosinebiosynthesisIII
- Chorismate → Prephenate in the plastid. CHORISMATEMUT-RXN:Chorismate mutase (EC 5.4.99.5), no gene assigned.

L-phenylalanine biosynthesis I
- Chorismate → Prephenate in the plastid. CHORISMATEMUT-RXN:Chorismate mutase (EC 5.4.99.5), no gene assigned.

L-tyrosine biosynthesis III
- Chorismate → Prephenate in the plastid. CHORISMATEMUT-RXN:Chorismate mutase (EC 5.4.99.5), no gene assigned.
- Prephenate + L-Glutamate → 2-KETOGLUTARATE + L-arogenate in the plastid. PREPHENATE-TRANSAMINE-RXN:glutamate-prephenate aminotransferase (EC 2.6.1.79), no gene assigned.

UTP and CTP dephosphorylation II
- UTP + H2O + L-Glutamine + ATP → L-Glutamate + ADP + 2 H+ + CTP + Pi in the plastid. CTPSYN-RXN:CTP synthetase (EC 6.3.4.2), no gene assigned.

methioninebiosynthesisII
- L-Cysteine + O-PHOSPHO-L-HOMOSERINE → L-CYSTATHIONINE + Pi in the plastid. CYSPH-RXN:NIL (EC 2.5.1.-), no gene assigned.

methioninebiosynthesisI, methioninebiosynthesisII, homocysteineandcysteineinterconversion
- L-CYSTATHIONINE + H2O → NH3 + HOMO-CYS + Pyruvate in the plastid. CYSTATHIONINE-BETA-LYASE-RXN:Cystathionine β-lyase (EC 4.4.1.8), no gene assigned.

homocysteine and cysteine interconversion
- L-CYSTATHIONINE + H2O → NH3 + HOMO-CYS + Pyruvate in the plastid. CYSTATHIONINE-BETA-LYASE-RXN:Cystathionine β-lyase (EC 4.4.1.8), no gene assigned.
- L-CYSTATHIONINE + H2O → NH3 + L-Cysteine + 2-OXOBUTANOATE in the plastid. RXN-15130:Cystathionine γ-lyase (EC 4.4.1.1), no gene assigned.

L-cysteine degradation III
- L-Cysteine + 2-KETOGLUTARATE ⇌ L-Glutamate + 3-MERCAPTO-PYRUVATE in the mitochondrion. CYSTEINE-AMINOTRANSFERASE-RXN, no gene assigned.
- 3-MERCAPTO-PYRUVATE + GSH → Pyruvate + S-sulfanylglutathione in the mitochondrion. MercaptoPyruvateSulfurtransferase_m, no gene assigned.

guanosine deoxyribonucleotides de novo biosynthesis I
- GDP + Reduced thioredoxin → Oxidized thioredoxin + dGDP + H2O in the plastid. GDPREDUCT-RXN:NIL (EC 1.17.4.1), no gene assigned.
- dGDP + ATP → ADP + dGTP in the plastid. DGDPKIN-RXN:NIL (EC 2.7.4.6), no gene assigned.

Triacylglycerolbiosynthesis
- Acyl_CoA [plastid] + 1,2-Diacyl-sn-glycerol [endoplasmic reticulum] → CO-A [plastid] + Triacylglycerols [endoplasmic reticulum]. DIACYLGLYCEROL-O-ACYLTRANSFERASE-RXN:diacylglycerol acyltransferase (EC 2.3.1.20), no gene assigned.

formylTHFbiosynthesisI, tetrahydrofolatebiosynthesisII, formylTHFbiosynthesisII, tetrahydrofolatebiosynthesisI
- H+ + Dihydrofolate + NADPH → Tetrahydrofolate + NADP in the mitochondrion. DIHYDROFOLATEREDUCT-RXN:Dihydrofolate reductase (EC 1.5.1.3), no gene assigned.

tetrahydrofolate biosynthesis II
- H+ + Dihydrofolate + NADPH → Tetrahydrofolate + NADP in the mitochondrion. DIHYDROFOLATEREDUCT-RXN:Dihydrofolate reductase (EC 1.5.1.3), no gene assigned.

D-serine degradation
- L-Serine → Pyruvate + NH3 in the cytoplasm. DSERDEAM-RXN:D-serine ammonia-lyase (EC 4.3.1.18), no gene assigned.

phosphatidylethanolaminebiosynthesisII
- 1,2-Diacyl-sn-glycerol [endoplasmic reticulum] + CDP-ETHANOLAMINE [mitochondrion] → H+ [cytoplasm] + CMP [mitochondrion] + L-1-PHOSPHATIDYL-ETHANOLAMINE [endoplasmic reticulum]. ETHANOLAMINEPHOSPHOTRANSFERASE-RXN:Ethanolaminephosphotransferase (EC 2.7.8.1), no gene assigned.

phosphatidylethanolaminebiosynthesisII, cholinebiosynthesisI
- ATP + ETHANOL-AMINE → H+ + PHOSPHORYL-ETHANOLAMINE + ADP in the cytoplasm. ETHANOLAMINE-KINASE-RXN:Ethanolamine kinase (EC 2.7.1.82), no gene assigned.

glycolysisI, gluconeogenesis, formaldehydeassimilationIII(dihydroxyacetonecycle), Calvin-Benson-Basshamcycle
- FRUCTOSE-16-DIPHOSPHATE + H2O → FRUCTOSE-6P + Pi in the cytoplasm. F16BDEPHOS-RXN:Fructose-bisphosphatase (EC 3.1.3.11), no gene assigned.
- FRUCTOSE-16-DIPHOSPHATE + H2O → Pi + FRUCTOSE-6P in the plastid. F16BDEPHOS-RXN:Fructose-bisphosphatase (EC 3.1.3.11), no gene assigned.

nitratereductionII(assimilatory), nitratereductionVI(assimilatory)
- 6 Reduced_ferredoxins + 8 H+ + Nitrite → NH3 + 2 H2O + 6 Oxidized_ferredoxins in the plastid. FERREDOXIN--NITRITE-REDUCTASE-RXN:Ferredoxin--nitrite reductase (EC 1.7.7.1), no gene assigned.

Fe(III)-reductionandFe(II)transport
- 2 FeIII + NADH → H+ + NAD + 2 FeII in the cytoplasm. FERRIC-CHELATE-REDUCTASE-RXN:Ferric-chelate reductase (EC 1.16.1.7), no gene assigned.

iron reduction and absorption
- 2 FeIII + NADH → H+ + NAD + 2 FeII in the cytoplasm. FERRIC-CHELATE-REDUCTASE-RXN:Ferric-chelate reductase (EC 1.16.1.7), no gene assigned.

formylTHFbiosynthesisI, formylTHFbiosynthesisII, folatetransformations, purinedegradationIII(anaerobic), purinedegradationII(anaerobic), folatepolyglutamylationI, formaldehydeoxidationV(tetrahydrofolatepathway)
- Formate [plastid] + Tetrahydrofolate [plastid] + ATP [plastid] → Pi [cytoplasm] + ADP [plastid] + 10-FORMYL-THF [plastid]. FORMATETHFLIG-RXN:Formate--tetrahydrofolate ligase (EC 6.3.4.3), no gene assigned.

formylTHFbiosynthesisI, folatetransformations
- H2O + 10-FORMYL-THF → H+ + Formate + Tetrahydrofolate in the plastid. FORMYLTHFDEFORMYL-RXN:Formyltetrahydrofolate deformylase (EC 3.5.1.10), no gene assigned.

sucrosedegradationIII, sucrosedegradationI
- ATP + FRU → H+ + FRUCTOSE-6P + ADP in the cytoplasm. FRUCTOKINASE-RXN:Fructokinase (EC 2.7.1.4), no gene assigned.

superpathwayofglyoxylatecycle, TCAcyclevariationIII(eukaryotic), TCAcyclevariationIV
- H2O + Fumarate ⇌ L-Malate in the cytoplasm. FUMHYDR-RXN:Fumarate hydratase (EC 4.2.1.2), no gene assigned.
- Fumarate + H2O ⇌ L-Malate in the mitochondrion. FUMHYDR-RXN:Fumarate hydratase (EC 4.2.1.2), no gene assigned.

cyclic electron flow
- 2 H+ + 2 Reduced_ferredoxins + PLASTOQUINONE → PLASTOQUINOL_1 + 2 Oxidized_ferredoxins in the plastid. Ferredoxin_Plastoquinone_Reductase_p, no gene assigned.
- PLASTOQUINONE [plastid] + 6 H+ [plastid] + 2 Reduced_ferredoxins [plastid] → PLASTOQUINOL_1 [plastid] + 4 H+ [thylakoid] + 2 Oxidized_ferredoxins [plastid]. NADPH_Dehydrogenase_p, no gene assigned.

glutamatedegradationIV, 4-aminobutyratedegradationI
- 4-AMINO-BUTYRATE + 2-KETOGLUTARATE → SUCC-S-ALD + L-Glutamate in the mitochondrion. GABATRANSAM-RXN:4-aminobutyrate aminotransferase (EC 2.6.1.19), no gene assigned.
- H2O + SUCC-S-ALD + NAD → 2 H+ + NADH + Succinate in the mitochondrion. SUCCINATE-SEMIALDEHYDE-DEHYDROGENASE-RXN:Succinate-semialdehyde dehydrogenase (EC 1.2.1.24), no gene assigned.

4-aminobutanoate degradation I
- 4-AMINO-BUTYRATE + 2-KETOGLUTARATE → SUCC-S-ALD + L-Glutamate in the mitochondrion. GABATRANSAM-RXN:4-aminobutyrate aminotransferase (EC 2.6.1.19), no gene assigned.
- H2O + SUCC-S-ALD + NAD → 2 H+ + NADH + Succinate in the mitochondrion. SUCCINATE-SEMIALDEHYDE-DEHYDROGENASE-RXN:Succinate-semialdehyde dehydrogenase (EC 1.2.1.24), no gene assigned.

glycolysisI, gluconeogenesis, glycolysisIV(plantcytosol), formaldehydeassimilationIII(dihydroxyacetonecycle)
- Glyceraldehyde3-phosphate + Pi + NAD ⇌ H+ + NADH + 1,3-Bisphospho-D-glycerate in the cytoplasm. GAPOXNPHOSPHN-RXN:Glyceraldehyde 3-phosphate dehydrogenase (phosphorylating) (EC 1.2.1.12), no gene assigned.
- Glyceraldehyde3-phosphate + Pi + NAD ⇌ H+ + NADH + 1,3-Bisphospho-D-glycerate in the plastid. GAPOXNPHOSPHN-RXN:Glyceraldehyde 3-phosphate dehydrogenase (phosphorylating) (EC 1.2.1.12), no gene assigned.

5-aminoimidazoleribonucleotidebiosynthesisII, tetrahydrofolatebiosynthesisI
- 5-PHOSPHO-RIBOSYL-GLYCINEAMIDE + 10-FORMYL-THF → Tetrahydrofolate + 5-P-RIBOSYL-N-FORMYLGLYCINEAMIDE + H+ in the plastid. GART-RXN:Phosphoribosylglycinamide formyltransferase (EC 2.1.2.2), no gene assigned.

formylTHFbiosynthesisI, formylTHFbiosynthesisII, folatetransformations, photorespiration
- Tetrahydrofolate + Glycine + NAD → CARBON-DIOXIDE + NH3 + METHYLENE-THF + NADH in the mitochondrion. GCVMULTI-RXN:NIL, no gene assigned.

starchbiosynthesis, glycogenbiosynthesisI(fromADP-D-Glucose)
- ATP + GLC-1-P + H+ → ADP-D-GLUCOSE + PPi in the plastid. GLUC1PADENYLTRANS-RXN:Glucose-1-phosphate adenylyltransferase (EC 2.7.7.27), no gene assigned.
- ADP-D-GLUCOSE → STARCH + ADP + H+ in the plastid. GLYCOGENSYN-RXN:Starch (bacterial glycogen) synthase (EC 2.4.1.21), no gene assigned.

glycogen biosynthesis I (from ADP-D-Glucose)
- ATP + GLC-1-P + H+ → ADP-D-GLUCOSE + PPi in the plastid. GLUC1PADENYLTRANS-RXN:Glucose-1-phosphate adenylyltransferase (EC 2.7.7.27), no gene assigned.
- ADP-D-GLUCOSE → STARCH + ADP + H+ in the plastid. GLYCOGENSYN-RXN:Starch (bacterial glycogen) synthase (EC 2.4.1.21), no gene assigned.

sucrosebiosynthesis, colanicacidbuildingblocksbiosynthesis, galactosedegradationII, UDP-galactosebiosynthesis(salvagepathwayfromgalactoseusingUDP-glucose), glycogenbiosynthesisII(fromUDP-D-Glucose), sucrosedegradationIII
- UTP + H+ + GLC-1-P ⇌ PPi + UDP_GLUCOSE in the cytoplasm. GLUC1PURIDYLTRANS-RXN:UTP--glucose-1-phosphate uridylyltransferase (EC 2.7.7.9), no gene assigned.

sucrose degradation II (sucrose synthase)
- UTP + H+ + GLC-1-P ⇌ PPi + UDP_GLUCOSE in the cytoplasm. GLUC1PURIDYLTRANS-RXN:UTP--glucose-1-phosphate uridylyltransferase (EC 2.7.7.9), no gene assigned.
- Sucrose + UDP + H+ → UDP_GLUCOSE + FRU in the cytoplasm. SUCROSE-SYNTHASE-RXN:Sucrose synthase (EC 2.4.1.13), no gene assigned.

glycogen biosynthesis II (from UDP-D-Glucose)
- UTP + H+ + GLC-1-P ⇌ PPi + UDP_GLUCOSE in the cytoplasm. GLUC1PURIDYLTRANS-RXN:UTP--glucose-1-phosphate uridylyltransferase (EC 2.7.7.9), no gene assigned.

D-galactose degradation I (Leloir pathway)
- UTP + H+ + GLC-1-P ⇌ PPi + UDP_GLUCOSE in the cytoplasm. GLUC1PURIDYLTRANS-RXN:UTP--glucose-1-phosphate uridylyltransferase (EC 2.7.7.9), no gene assigned.
- UDP_GLUCOSE ⇌ UDP-D-Galactose in the cytoplasm. UDPGLUCEPIM-RXN:UDP-glucose 4-epimerase (EC 5.1.3.2), no gene assigned.

glycogendegradationI, trehalosedegradationII(trehalase), glycolysisIII, GDP-glucosebiosynthesis, trehalosedegradationV, glucoseandglucose-1-phosphatedegradation
- ATP + beta-D-Glucose → H+ + ADP + GLC-6-P in the cytoplasm. GLUCOKIN-RXN:Glucokinase (EC 2.7.1.2), no gene assigned.
- ATP + beta-D-Glucose → H+ + ADP + GLC-6-P in the plastid. GLUCOKIN-RXN:Glucokinase (EC 2.7.1.2), no gene assigned.

glycolysis III (from glucose)
- ATP + beta-D-Glucose → H+ + ADP + GLC-6-P in the cytoplasm. GLUCOKIN-RXN:Glucokinase (EC 2.7.1.2), no gene assigned.
- ATP + beta-D-Glucose → H+ + ADP + GLC-6-P in the plastid. GLUCOKIN-RXN:Glucokinase (EC 2.7.1.2), no gene assigned.

trehalose degradation V
- ATP + beta-D-Glucose → H+ + ADP + GLC-6-P in the cytoplasm. GLUCOKIN-RXN:Glucokinase (EC 2.7.1.2), no gene assigned.
- ATP + beta-D-Glucose → H+ + ADP + GLC-6-P in the plastid. GLUCOKIN-RXN:Glucokinase (EC 2.7.1.2), no gene assigned.

trehalose degradation II (cytosolic)
- ATP + beta-D-Glucose → H+ + ADP + GLC-6-P in the cytoplasm. GLUCOKIN-RXN:Glucokinase (EC 2.7.1.2), no gene assigned.
- ATP + beta-D-Glucose → H+ + ADP + GLC-6-P in the plastid. GLUCOKIN-RXN:Glucokinase (EC 2.7.1.2), no gene assigned.

tetrapyrrolebiosynthesisI, tRNAchargingpathway
- H+ + ATP + L-Glutamate + GLT_tRNAs → Charged GLT tRNAs + PPi + AMP in the cytoplasm. GLURS-RXN:Glutamate--tRNA ligase (EC 6.1.1.17), no gene assigned.

tetrapyrrole biosynthesis I (from glutamate)
- H+ + ATP + L-Glutamate + GLT_tRNAs → Charged GLT tRNAs + PPi + AMP in the cytoplasm. GLURS-RXN:Glutamate--tRNA ligase (EC 6.1.1.17), no gene assigned.

alaninedegradationII(toD-lactate)
- L-Glutamate + NAD + H2O → H+ + 2-KETOGLUTARATE + NH3 + NADH in the mitochondrion. GLUTAMATE-DEHYDROGENASE-RXN:Glutamate dehydrogenase (EC 1.4.1.2), no gene assigned.

argininebiosynthesisII(acetylcycle)
- L-Glutamate + N-ALPHA-ACETYLORNITHINE → ACETYL-GLU + L-ORNITHINE in the plastid. GLUTAMATE-N-ACETYLTRANSFERASE-RXN:Glutamate N-acetyltransferase (EC 2.3.1.35), no gene assigned.

glutamatebiosynthesisV, ammoniaassimilationcycleII
- 2-KETOGLUTARATE + 2 H+ + L-Glutamine + 2 Reduced_ferredoxins → 2 Oxidized_ferredoxins + 2 L-Glutamate in the plastid. GLUTAMATE-SYNTHASE-FERREDOXIN-RXN:Glutamate synthase (ferredoxin) (EC 1.4.7.1), no gene assigned.

L-glutamate biosynthesis V
- 2-KETOGLUTARATE + 2 H+ + L-Glutamine + 2 Reduced_ferredoxins → 2 Oxidized_ferredoxins + 2 L-Glutamate in the plastid. GLUTAMATE-SYNTHASE-FERREDOXIN-RXN:Glutamate synthase (ferredoxin) (EC 1.4.7.1), no gene assigned.

glutamatebiosynthesisIV, ammoniaassimilationcycleII
- 2-KETOGLUTARATE + H+ + NADH + L-Glutamine → NAD + 2 L-Glutamate in the plastid. GLUTAMATE-SYNTHASE-NADH-RXN:NIL (EC 1.4.1.14), no gene assigned.